Peptidoglycan biosynthesis in Bordetella trematum
Subsystem of KBase model GCF_900078695.1, a genome-scale metabolic model of Bordetella trematum. It holds 7 reactions and 4 genes.
The model file names no subsystems; reactions are grouped by the subsystem or pathway that their identifiers have in BiGG, VMH, KEGG or MetaCyc, so a group may be only a fragment of its pathway.

reaction | equation | compartment | EC | gene rule | PMID
Undecaprenyl-diphosphate phosphohydrolase | H2O + Bactoprenyl diphosphate -> Phosphate + 2 H+ + Undecaprenylphosphate | cytosol | 3.6.1.27 | A6744_RS00310 | -
UDPMurAc(oyl-L-Ala-D-gamma-Glu-L-Lys-D-Ala-D-Ala):undecaprenyl-phosphate phospho-N-acetylmuramoyl-pentapeptide-transferase | Undecaprenylphosphate + UDPMurAc(oyl-L-Ala-D-gamma-Glu-L-Lys-D-Ala-D-Ala) <-> UMP + MurAc(oyl-L-Ala-D-gamma-Glu-L-Lys-D-Ala-D-Ala)-diphospho- undecaprenol | cytosol | 2.7.8.13 | A6744_RS02685 | -
UDP-N-acetylmuramoyl-L-alanyl-gamma-D-glutamyl-meso-2,6-diaminopimeloyl-D-alanyl-D-alanine:undecaprenyl-phosphate phospho-N-acetylmuramoyl-pentapeptide-transferase | Undecaprenylphosphate + UDP-N-acetylmuramoyl-L-alanyl-D-glutamyl-6-carboxy-L-lysyl-D-alanyl- D-alanine <-> UMP + Undecaprenyl-diphospho-N-acetylmuramoyl-L-alanyl-D-glutamyl-meso-2-6-diaminopimeloyl-D-alanyl-D-alanine | cytosol | 2.7.8.13 | A6744_RS02685 | -
UDP-N-acetyl-D-glucosamine:undecaprenyl-diphospho-N-acetylmuramoyl-L-alanyl-gamma-D-glutamyl-meso-2,6-diaminopimeloyl-D-alanyl-D-alanine 4-beta-N-acetylglucosaminlytransferase | UDP-N-acetylglucosamine + Undecaprenyl-diphospho-N-acetylmuramoyl-L-alanyl-D-glutamyl-meso-2-6-diaminopimeloyl-D-alanyl-D-alanine <-> UDP + Undecaprenyl-diphospho-N-acetylmuramoyl--N-acetylglucosamine-L-ala-D-glu-meso-2-6-diaminopimeloyl-D-ala-D-ala | cytosol | 2.4.1.227 | A6744_RS02670 | -
Undecaprenyl-diphospho-N-acetylmuramoyl-(N-acetylglucosamine)- | ATP + NH3 + Undecaprenyl-diphospho-N-acetylmuramoyl--N-acetylglucosamine-L-ala-D-glu-meso-2-6-diaminopimeloyl-D-ala-D-ala -> ADP + Phosphate + H+ + Undecaprenyl-diphospho-N-acetylmuramoyl-(N-acetylglucosamine)-L-alanyl-D-glutaminyl-meso-2,6-diaminopimeloyl-D-alanyl-D-alanine | cytosol | 6.3.1.2 | A6744_RS15620 | -
UDP-N-acetyl-D-glucosamine:N-acetyl-alpha-D-muramyl(oyl-L-Ala-gamma-D-Glu-L-Lys-D-Ala-D-Ala)-diphosphoundecaprenol 4-beta-N-acetylglucosaminlytransferase | UDP-N-acetylglucosamine + MurAc(oyl-L-Ala-D-gamma-Glu-L-Lys-D-Ala-D-Ala)-diphospho- undecaprenol <-> UDP + Undecaprenyl-diphospho-N-acetylmuramoyl-(N-acetylglucosamine)-L-alanyl-gamma-D-glutamyl-L-lysyl-D-alanyl-D-alanine | cytosol | 2.4.1.227 | A6744_RS02670 | -
Undecaprenyl-diphospho-N-acetylmuramoyl-(N-acetylglucosamine)-L-alanyl-gamma-D-glutamyl-L-lysyl-D-alanyl-D-alanine:ammonia ligase (ADP-forming) | ATP + NH3 + Undecaprenyl-diphospho-N-acetylmuramoyl-(N-acetylglucosamine)-L-alanyl-gamma-D-glutamyl-L-lysyl-D-alanyl-D-alanine -> ADP + Phosphate + H+ + Undecaprenyl-diphospho-N-acetylmuramoyl-(N-acetylglucosamine)-L-alanyl-D-isoglutaminyl-L-lysyl-D-alanyl-D-alanine | cytosol | 6.3.5.- | A6744_RS15620 | -

Genes: A6744_RS02670, A6744_RS02685, A6744_RS15620, A6744_RS00310